Phenylalanine metabolism in an organism or community that the file does not name
Subsystem of Eubacterium_SEED_model (itsamit/BovineGut), a genome-scale metabolic model of an organism or community that the file does not name. It holds 4 reactions and 4 genes.
The model file names no subsystems; reactions are grouped by the subsystem or pathway that their identifiers have in BiGG, VMH, KEGG or MetaCyc, so a group may be only a fragment of its pathway.

reaction | equation | compartment | EC | gene rule | PMID
2 Hydroxy 6 oxonona 2 4 diene 1 9 dioate succinylhydrolase | H2O + 2-Hydroxy-6-oxonona-2,4-diene-1,9-dioate => Succinate + H+ + Oxopent-4-enoate | cytosol_0 | 3.7.1.-, 3.7.1.14 | fig|6666666.1032887.peg.2174 | -
2-hydroxy-6-ketononotrienedioate hydrolase | H2O + 2-Hydroxy-6-ketononatrienedioate => H+ + Fumarate + Oxopent-4-enoate | cytosol_0 | 3.7.1.-, 3.7.1.14 | fig|6666666.1032887.peg.2174 | -
L-Phenylalanine:2-oxoglutarate aminotransferase | 2-Oxoglutarate + L-Phenylalanine <=> L-Glutamate + Phenylpyruvate | cytosol_0 | 2.6.1.1, 2.6.1.5, 2.6.1.57 | fig|6666666.1032887.peg.4031 or (unknown gene and (fig|6666666.1032887.peg.1910 or fig|6666666.1032887.peg.3598)) | -
L-Phenylalanine,tetrahydrobiopterin:oxygen oxidoreductase (4-hydroxylating) | Tetrahydrobiopterin + O2 + L-Phenylalanine => Dihydrobiopterin + H2O + L-Tyrosine | cytosol_0 | 1.14.16.1 | - | -